Valine, leucine and isoleucine biosynthesis in an organism or community that the file does not name
Subsystem of ptrich_4.1 (samseaver/Biochem_Informed_Mechanistic_Gradient_Opt), a genome-scale metabolic model of an organism or community that the file does not name. It holds 8 reactions and 12 genes.
The model file names no subsystems; reactions are grouped by the subsystem or pathway that their identifiers have in BiGG, VMH, KEGG or MetaCyc, so a group may be only a fragment of its pathway.

1. 3-Isopropylmalate hydro-lyase (rxn02811_d0), EC 4.2.1.33
   3-Isopropylmalate ⇌ H2O + 2-Isopropylmaleate  (stroma)
   Genes: (Potri.008G172500 or Potri.010G065100) and Potri.003G107800

2. 2-Isopropylmalate hydro-lyase (rxn02789_d0), EC 4.2.1.33
   2-Isopropylmalate ⇌ H2O + 2-Isopropylmaleate  (stroma)
   Genes: (Potri.008G172500 or Potri.010G065100) and Potri.003G107800

3. 3-Isopropylmalate:NAD+ oxidoreductase (rxn03062_d0), EC 1.1.1.85
   NAD + 3-Isopropylmalate ⇌ NADH + H+ + 2-isopropyl-3-oxosuccinate  (stroma)
   Genes: Potri.001G185600

4. 2-Oxo-4-methyl-3-carboxypentanoate decarboxylation (rxn01208_d0)
   H+ + 2-isopropyl-3-oxosuccinate → CO2 + 4MOP  (stroma)

5. (S)-2-acetolactate pyruvate-lyase (carboxylating) (rxn15021_d0), EC 2.2.1.6, 4.1.3.18
   2 Pyruvate + H+ → CO2 + (2S)-2-hydroxy-2-methyl-3-oxobutanoate  (stroma)
   Genes: (Potri.015G097200 or Potri.012G098300) and (Potri.010G178200 or Potri.008G078800 or Potri.007G142300)

6. 2-aceto-2-hydroxy-butyrate synthase (rxn19030_d0), EC 2.2.1.6
   Pyruvate + H+ + 2-Oxobutyrate ⇌ CO2 + 2-Aceto-2-hydroxybutanoate  (stroma)
   Genes: (Potri.015G097200 or Potri.012G098300) and (Potri.010G178200 or Potri.008G078800 or Potri.007G142300)

7. (R)-2,3-Dihydroxy-3-methylpentanoate hydro-lyase (rxn19545_d0), EC 4.2.1.9
   2,3-Dihydroxy-3-methylvalerate → H2O + 3MOP  (stroma)
   Genes: Potri.001G051700 or Potri.003G176600

8. rxn27497_d0, EC 2.3.3.13, 4.1.3.12
   H2O + Acetyl-CoA + 3-Methyl-2-oxobutanoate → CoA + H+ + 2-Isopropylmalate  (stroma)
   Genes: Potri.005G083100

Genes: Potri.008G172500, Potri.010G065100, Potri.003G107800, Potri.001G185600, Potri.015G097200, Potri.012G098300, Potri.010G178200, Potri.008G078800, Potri.007G142300, Potri.001G051700, Potri.003G176600, Potri.005G083100